Pathway: Valine, leucine and isoleucine degradation - Alteromonas macleodii Balearic Sea AD45
KEGG pathway amb00280
Organism: Alteromonas macleodii Balearic Sea AD45 (Prokaryotes > Bacteria > other Gammaproteobacteria > Alteromonas)
Genes are placed on KEGG's reference pathway by orthology. The organism may not use every step.
Class: Metabolism > Amino acid metabolism

## Leucine degradation, leucine => acetoacetate + acetyl-CoA (module M00036, complete in this genome)
(1) L-Leucine <=> 4-Methyl-2-oxopentanoate. L-Leucine + 2-Oxoglutarate <=> 4-Methyl-2-oxopentanoate + L-Glutamate (R01090, EC 2.6.1.42). Catalysed by branched-chain amino acid aminotransferase: AMBAS45_01615.
(2) 4-Methyl-2-oxopentanoate + Enzyme N6-(lipoyl)lysine => [Dihydrolipoyllysine-residue (2-methylpropanoyl)transferase] S-(3-methylbutanoyl)dihydrolipoyllysine. 4-Methyl-2-oxopentanoate + Thiamin diphosphate <=> 3-Methyl-1-hydroxybutyl-ThPP + CO2 (R07601, EC 1.2.4.4). Catalysed by 2-oxoisovalerate dehydrogenase E1 component subunit alpha: AMBAS45_09980; 2-oxoisovalerate dehydrogenase E1 component subunit beta: AMBAS45_09985. Then: 3-Methyl-1-hydroxybutyl-ThPP + Enzyme N6-(lipoyl)lysine <=> [Dihydrolipoyllysine-residue (2-methylpropanoyl)transferase] S-(3-methylbutanoyl)dihydrolipoyllysine + Thiamin diphosphate (R07602, EC 1.2.4.4). Catalysed by 2-oxoisovalerate dehydrogenase E1 component subunit alpha: AMBAS45_09980; 2-oxoisovalerate dehydrogenase E1 component subunit beta: AMBAS45_09985.
(3) [Dihydrolipoyllysine-residue (2-methylpropanoyl)transferase] S-(3-methylbutanoyl)dihydrolipoyllysine => 3-Methylbutanoyl-CoA + Enzyme N6-(dihydrolipoyl)lysine. 3-Methylbutanoyl-CoA + Enzyme N6-(dihydrolipoyl)lysine <=> CoA + [Dihydrolipoyllysine-residue (2-methylpropanoyl)transferase] S-(3-methylbutanoyl)dihydrolipoyllysine (R04097, EC 2.3.1.168). Catalysed by 2-oxoisovalerate dehydrogenase E2 component (dihydrolipoyl transacylase): AMBAS45_09990.
(4) Enzyme N6-(dihydrolipoyl)lysine => Enzyme N6-(lipoyl)lysine. Enzyme N6-(dihydrolipoyl)lysine + NAD+ <=> Enzyme N6-(lipoyl)lysine + NADH + H+ (R07618, EC 1.8.1.4). Catalysed by dihydrolipoyl dehydrogenase: AMBAS45_14535.
(5) From the product of step 3: 3-Methylbutanoyl-CoA => 3-Methylcrotonyl-CoA. 3-Methylbutanoyl-CoA + FAD <=> 3-Methylcrotonyl-CoA + FADH2 (R04095, EC 1.3.8.4, 1.3.8.7). Catalysed by acyl-CoA dehydrogenase: AMBAS45_00455, AMBAS45_11285; isovaleryl-CoA dehydrogenase: AMBAS45_08220.
(6) 3-Methylcrotonyl-CoA => 3-Methylglutaconyl-CoA. ATP + 3-Methylcrotonyl-CoA + HCO3- <=> ADP + Orthophosphate + 3-Methylglutaconyl-CoA (R04138, EC 6.4.1.4). Catalysed by 3-methylcrotonyl-CoA carboxylase alpha subunit: AMBAS45_08205; 3-methylcrotonyl-CoA carboxylase beta subunit: AMBAS45_08215.
(7) 3-Methylglutaconyl-CoA <=> (S)-3-Hydroxy-3-methylglutaryl-CoA. (S)-3-Hydroxy-3-methylglutaryl-CoA <=> 3-Methylglutaconyl-CoA + H2O (R02085, EC 4.2.1.18). Catalysed by methylglutaconyl-CoA hydratase: AMBAS45_08210.
(8) (S)-3-Hydroxy-3-methylglutaryl-CoA => Acetoacetate. (S)-3-Hydroxy-3-methylglutaryl-CoA <=> Acetyl-CoA + Acetoacetate (R01360, EC 4.1.3.4). Catalysed by hydroxymethylglutaryl-CoA lyase: AMBAS45_08200.

## Further reactions
* L-Leucine <=> 4-Methyl-2-oxopentanoate. L-Leucine + H2O + NAD+ <=> 4-Methyl-2-oxopentanoate + Ammonia + NADH + H+ (R01088, EC 1.4.1.9). Catalysed by leucine dehydrogenase: AMBAS45_05390.
* 3-Methyl-2-oxobutanoic acid + Thiamin diphosphate => 2-Methyl-1-hydroxypropyl-ThPP. 3-Methyl-2-oxobutanoic acid + Thiamin diphosphate <=> 2-Methyl-1-hydroxypropyl-ThPP + CO2 (R07599, EC 1.2.4.4). Catalysed by 2-oxoisovalerate dehydrogenase E1 component subunit alpha: AMBAS45_09980; 2-oxoisovalerate dehydrogenase E1 component subunit beta: AMBAS45_09985.
* 2-Methyl-1-hydroxypropyl-ThPP + Enzyme N6-(lipoyl)lysine <=> [Dihydrolipoyllysine-residue (2-methylpropanoyl)transferase] S-(2-methylpropanoyl)dihydrolipoyllysine + Thiamin diphosphate (R07600, EC 1.2.4.4). Catalysed by 2-oxoisovalerate dehydrogenase E1 component subunit alpha: AMBAS45_09980; 2-oxoisovalerate dehydrogenase E1 component subunit beta: AMBAS45_09985.
* (S)-3-Methyl-2-oxopentanoic acid + Thiamin diphosphate => 2-Methyl-1-hydroxybutyl-ThPP. (S)-3-Methyl-2-oxopentanoic acid + Thiamin diphosphate <=> 2-Methyl-1-hydroxybutyl-ThPP + CO2 (R07603, EC 1.2.4.4). Catalysed by 2-oxoisovalerate dehydrogenase E1 component subunit alpha: AMBAS45_09980; 2-oxoisovalerate dehydrogenase E1 component subunit beta: AMBAS45_09985.
* Enzyme N6-(lipoyl)lysine + 2-Methyl-1-hydroxybutyl-ThPP => [Dihydrolipoyllysine-residue (2-methylpropanoyl)transferase] S-(2-methylbutanoyl)dihydrolipoyllysine + Thiamin diphosphate. 2-Methyl-1-hydroxybutyl-ThPP + Enzyme N6-(lipoyl)lysine <=> [Dihydrolipoyllysine-residue (2-methylpropanoyl)transferase] S-(2-methylbutanoyl)dihydrolipoyllysine + Thiamin diphosphate (R07604, EC 1.2.4.4). Catalysed by 2-oxoisovalerate dehydrogenase E1 component subunit alpha: AMBAS45_09980; 2-oxoisovalerate dehydrogenase E1 component subunit beta: AMBAS45_09985.
* [Dihydrolipoyllysine-residue (2-methylpropanoyl)transferase] S-(2-methylbutanoyl)dihydrolipoyllysine => (S)-2-Methylbutanoyl-CoA + Enzyme N6-(dihydrolipoyl)lysine. (S)-2-Methylbutanoyl-CoA + Enzyme N6-(dihydrolipoyl)lysine <=> CoA + [Dihydrolipoyllysine-residue (2-methylpropanoyl)transferase] S-(2-methylbutanoyl)dihydrolipoyllysine (R03174, EC 2.3.1.168). Catalysed by 2-oxoisovalerate dehydrogenase E2 component (dihydrolipoyl transacylase): AMBAS45_09990.
* (S)-2-Methylbutanoyl-CoA => 2-Methylbut-2-enoyl-CoA. (S)-2-Methylbutanoyl-CoA + Acceptor <=> 2-Methylbut-2-enoyl-CoA + Reduced acceptor (R03172, EC 1.3.8.7). Catalysed by acyl-CoA dehydrogenase: AMBAS45_00455, AMBAS45_11285.
* 2-Methylbut-2-enoyl-CoA => (2S,3S)-3-Hydroxy-2-methylbutanoyl-CoA. (2S,3S)-3-Hydroxy-2-methylbutanoyl-CoA <=> 2-Methylbut-2-enoyl-CoA + H2O (R04204, EC 4.2.1.17). Catalysed by 3-hydroxyacyl-CoA dehydrogenase / enoyl-CoA hydratase / 3-hydroxybutyryl-CoA epimerase: fadJ (AMBAS45_06015); 3-hydroxyacyl-CoA dehydrogenase / enoyl-CoA hydratase / 3-hydroxybutyryl-CoA epimerase / enoyl-CoA isomerase: fadB (AMBAS45_02605).
* (2S,3S)-3-Hydroxy-2-methylbutanoyl-CoA <=> 2-Methylacetoacetyl-CoA. (2S,3S)-3-Hydroxy-2-methylbutanoyl-CoA + NAD+ <=> 2-Methylacetoacetyl-CoA + NADH + H+ (R04203, EC 1.1.1.35). Catalysed by 3-hydroxyacyl-CoA dehydrogenase / enoyl-CoA hydratase / 3-hydroxybutyryl-CoA epimerase: fadJ; 3-hydroxyacyl-CoA dehydrogenase / enoyl-CoA hydratase / 3-hydroxybutyryl-CoA epimerase / enoyl-CoA isomerase: fadB.
* 2-Methylacetoacetyl-CoA => Propanoyl-CoA + Acetyl-CoA. Propanoyl-CoA + Acetyl-CoA <=> CoA + 2-Methylacetoacetyl-CoA (R00927, EC 2.3.1.16). Catalysed by acetyl-CoA acyltransferase: fadA (AMBAS45_02600), fadI (AMBAS45_06010), AMBAS45_08580.
* Acetyl-CoA <=> Acetoacetyl-CoA. 2 Acetyl-CoA <=> CoA + Acetoacetyl-CoA (R00238, EC 2.3.1.16, 2.3.1.9). Catalysed by acetyl-CoA C-acetyltransferase: AMBAS45_08580, AMBAS45_08230; acetyl-CoA acyltransferase: fadA, fadI, AMBAS45_08580.
* [Dihydrolipoyllysine-residue (2-methylpropanoyl)transferase] S-(2-methylpropanoyl)dihydrolipoyllysine => 2-Methylpropanoyl-CoA + Enzyme N6-(dihydrolipoyl)lysine. 2-Methylpropanoyl-CoA + Enzyme N6-(dihydrolipoyl)lysine <=> CoA + [Dihydrolipoyllysine-residue (2-methylpropanoyl)transferase] S-(2-methylpropanoyl)dihydrolipoyllysine (R02662, EC 2.3.1.168). Catalysed by 2-oxoisovalerate dehydrogenase E2 component (dihydrolipoyl transacylase): AMBAS45_09990.
* 2-Methylpropanoyl-CoA => 2-Methylprop-2-enoyl-CoA. 2-Methylpropanoyl-CoA + Acceptor <=> 2-Methylprop-2-enoyl-CoA + Reduced acceptor (R02661, EC 1.3.8.7). Catalysed by acyl-CoA dehydrogenase: AMBAS45_00455, AMBAS45_11285.
* 2-Methylprop-2-enoyl-CoA => (S)-3-Hydroxyisobutyryl-CoA. 2-Methylprop-2-enoyl-CoA + H2O <=> (S)-3-Hydroxyisobutyryl-CoA (R04224, EC 4.2.1.17). Catalysed by 3-hydroxyacyl-CoA dehydrogenase / enoyl-CoA hydratase / 3-hydroxybutyryl-CoA epimerase: fadJ; 3-hydroxyacyl-CoA dehydrogenase / enoyl-CoA hydratase / 3-hydroxybutyryl-CoA epimerase / enoyl-CoA isomerase: fadB.
* (S)-3-Hydroxyisobutyrate <=> (S)-Methylmalonate semialdehyde. (S)-3-Hydroxyisobutyrate + NAD+ <=> (S)-Methylmalonate semialdehyde + NADH + H+ (R05066, EC 1.1.1.31). Catalysed by 3-hydroxyisobutyrate dehydrogenase: AMBAS45_16030.
* (S)-Methylmalonate semialdehyde => Methylmalonate. (S)-Methylmalonate semialdehyde + NAD+ + H2O <=> Methylmalonate + NADH + H+ (R03869, EC 1.2.1.3). Catalysed by aldehyde dehydrogenase (NAD+): AMBAS45_02400.
* 3-Methylcrotonyl-CoA <=> 3-Hydroxyisovaleryl-CoA. 3-Hydroxyisovaleryl-CoA <=> 3-Methylcrotonyl-CoA + H2O (R04137, EC 4.2.1.17). Catalysed by 3-hydroxyacyl-CoA dehydrogenase / enoyl-CoA hydratase / 3-hydroxybutyryl-CoA epimerase: fadJ; 3-hydroxyacyl-CoA dehydrogenase / enoyl-CoA hydratase / 3-hydroxybutyryl-CoA epimerase / enoyl-CoA isomerase: fadB.
* Acetoacetate <=> Acetoacetyl-CoA. Succinyl-CoA + Acetoacetate <=> Succinate + Acetoacetyl-CoA (R00410, EC 2.8.3.5). Catalysed by 3-oxoacid CoA-transferase subunit A: AMBAS45_09925; 3-oxoacid CoA-transferase subunit B: AMBAS45_09920.
* L-Valine <=> 3-Methyl-2-oxobutanoic acid. L-Valine + 2-Oxoglutarate <=> 3-Methyl-2-oxobutanoic acid + L-Glutamate (R01214, EC 2.6.1.42). Catalysed by branched-chain amino acid aminotransferase: AMBAS45_01615.
* L-Valine <=> 3-Methyl-2-oxobutanoic acid. L-Valine + H2O + NAD+ <=> 3-Methyl-2-oxobutanoic acid + Ammonia + NADH + H+ (R01434, EC 1.4.1.9). Catalysed by leucine dehydrogenase: AMBAS45_05390.
* 2-Methyl-3-oxopropanoate => Propanoyl-CoA. 2-Methyl-3-oxopropanoate + CoA + NAD+ <=> Propanoyl-CoA + CO2 + NADH + H+ (R00922, EC 1.2.1.27). Catalysed by malonate-semialdehyde dehydrogenase (acetylating) / methylmalonate-semialdehyde dehydrogenase: AMBAS45_16025.
* L-Isoleucine <=> (S)-3-Methyl-2-oxopentanoic acid. L-Isoleucine + 2-Oxoglutarate <=> (S)-3-Methyl-2-oxopentanoic acid + L-Glutamate (R02199, EC 2.6.1.42). Catalysed by branched-chain amino acid aminotransferase: AMBAS45_01615.

## Compounds on the reference map, across all species
Acetyl-CoA; Thiamin diphosphate; Succinyl-CoA; Propanoyl-CoA; L-Leucine; 3-Methyl-2-oxobutanoic acid; Acetoacetate; L-Valine; 4-Methyl-2-oxopentanoate; Acetoacetyl-CoA; 2-Methyl-3-oxopropanoate; (S)-3-Hydroxy-3-methylglutaryl-CoA; L-Isoleucine; 2-Methylpropanoyl-CoA; (S)-3-Methyl-2-oxopentanoic acid; (S)-Methylmalonyl-CoA; (R)-3-Amino-2-methylpropanoate; (R)-Methylmalonyl-CoA; Methylmalonate; 3-Methylbutanoyl-CoA; 3-Methylcrotonyl-CoA; 3-Methylglutaconyl-CoA; L-3-Aminoisobutanoate; 2-Methylacetoacetyl-CoA; 2-Methylbut-2-enoyl-CoA; 2-Methylprop-2-enoyl-CoA; (2S,3S)-3-Hydroxy-2-methylbutanoyl-CoA; Branched chain fatty acid; 3-Hydroxyisovaleryl-CoA; (S)-3-Hydroxyisobutyryl-CoA; (S)-3-Hydroxyisobutyrate; (S)-Methylmalonate semialdehyde; Enzyme N6-(lipoyl)lysine; Enzyme N6-(dihydrolipoyl)lysine; 3-Methyl-1-hydroxybutyl-ThPP; [Dihydrolipoyllysine-residue (2-methylpropanoyl)transferase] S-(3-methylbutanoyl)dihydrolipoyllysine; 2-Methyl-1-hydroxypropyl-ThPP; [Dihydrolipoyllysine-residue (2-methylpropanoyl)transferase] S-(2-methylpropanoyl)dihydrolipoyllysine; 2-Methyl-1-hydroxybutyl-ThPP; [Dihydrolipoyllysine-residue (2-methylpropanoyl)transferase] S-(2-methylbutanoyl)dihydrolipoyllysine; (S)-2-Methylbutanoyl-CoA; 3-Hydroxyisovalerate

## Modules complete in this genome
* Leucine degradation, leucine => acetoacetate + acetyl-CoA (M00036)

## Related pathways
* Citrate cycle (TCA cycle); Pyrimidine metabolism; Valine, leucine and isoleucine biosynthesis; Propanoate metabolism; Terpenoid backbone biosynthesis
